Cardiolipin Biosynthesis CL(a-13:0/i-12:0/i-18:0/i-12:0)[rac] (PW381637)

Organism: Homo sapiens
Category: Metabolic

Description
Cardiolipin (CL) is an important component of the inner mitochondrial membrane where it constitutes about 20% of the total lipid composition. It is essential for the optimal function of numerous enzymes that are involved in mitochondrial energy metabolism (Wikipedia). Cardiolipin biosynthesis occurs mainly in the mitochondria, but there also exists an alternative synthesis route for CDP-diacylglycerol that takes place in the endoplasmic reticulum. This second route may supplement this pathway. All membrane-localized enzymes are coloured dark green in the image. First, dihydroxyacetone phosphate (or glycerone phosphate) from glycolysis is used by the cytosolic enzyme glycerol-3-phosphate dehydrogenase [NAD(+)] to synthesize sn-glycerol 3-phosphate. Second, the mitochondrial outer membrane enzyme glycerol-3-phosphate acyltransferase esterifies an acyl-group to the sn-1 position of sn-glycerol 3-phosphate to form 1-acyl-sn-glycerol 3-phosphate (lysophosphatidic acid or LPA). Third, the enzyme 1-acyl-sn-glycerol-3-phosphate acyltransferase converts LPA into phosphatidic acid (PA or 1,2-diacyl-sn-glycerol 3-phosphate) by esterifying an acyl-group to the sn-2 position of the glycerol backbone. PA is then transferred to the inner mitochondrial membrane to continue cardiolipin synthesis. Fourth, magnesium-dependent phosphatidate cytidylyltransferase catalyzes the conversion of PA into CDP-diacylglycerol. Fifth, CDP-diacylglycerol--glycerol-3-phosphate 3-phosphatidyltransferase synthesizes phosphatidylglycerophosphate (PGP). Sixth, phosphatidylglycerophosphatase and protein-tyrosine phosphatase dephosphorylates PGP to form phosphatidylglycerol (PG). Last, cardiolipin synthase catalyzes the synthesis of cardiolipin by transferring a phosphatidyl group from a second CDP-diacylglycerol to PG. It requires a divalent metal cation cofactor.

Reactions among these elements
1. Dihydroxyacetone phosphate + NADH => Glycerol 3-phosphate + NAD; catalyst: Glycerol-3-phosphate dehydrogenase [NAD(+)], cytoplasmic (GPD1)
2. Anteisotridecanoyl-CoA + Glycerol 3-phosphate => Coenzyme A + LysoPA(a-13:0/0:0); catalyst: Glycerol-3-phosphate acyltransferase (GPAM)
3. LysoPA(a-13:0/0:0) + Isododecanoyl-CoA => PA(a-13:0/i-12:0) + Coenzyme A; catalyst: 1-Acyl-sn-glycerol-3-phosphate acyltransferase epsilon (AGPAT5)
4. Cytidine triphosphate + PA(a-13:0/i-12:0) => Pyrophosphate + CDP-DG(a-13:0/i-12:0); catalyst: Phosphatidate cytidylyltransferase 2 (CDS2)
5. CDP-DG(a-13:0/i-12:0) + Glycerol 3-phosphate => PGP(a-13:0/i-12:0) + Cytidine monophosphate; catalyst: CDP-diacylglycerol--glycerol-3-phosphate 3-phosphatidyltransferase, mitochondrial (PGS1)

Proteins
Glycerol-3-phosphate dehydrogenase [NAD(+)], cytoplasmic (GPD1, P21695); 1-Acyl-sn-glycerol-3-phosphate acyltransferase epsilon (AGPAT5, Q9NUQ2); Phosphatidate cytidylyltransferase 2 (CDS2, O95674); CDP-diacylglycerol--glycerol-3-phosphate 3-phosphatidyltransferase, mitochondrial (PGS1, Q32NB8); Phosphatidylglycerophosphatase and protein-tyrosine phosphatase 1 (PTPMT1, Q8WUK0); Cardiolipin synthase (CRLS1, Q9UJA2); Glycerol-3-phosphate acyltransferase

Genes in the diagram
GPAM

Metabolites
Anteisotridecanoyl-CoA; CDP-DG(a-13:0/i-12:0); CDP-DG(i-18:0/i-12:0); Coenzyme A; Cytidine monophosphate; Cytidine triphosphate; Dihydroxyacetone phosphate; Glycerol 3-phosphate; Hydrogen Ion; Isododecanoyl-CoA; LysoPA(a-13:0/0:0); NAD; NADH; PA(a-13:0/i-12:0); PG(16:0/16:0); PGP(a-13:0/i-12:0); Phosphate; Pyrophosphate; Water

References
PMID 16678169, PMID 21173190, PMID 22409430, PMID 18238778, PMID 16460752